One subsystem of Gut microbiome atlas model msp_0713, a genome-scale metabolic model of [Clostridium] citroniae (metagenomic species pangenome msp_0713): 3 reactions.
The model file names no subsystems; reactions are grouped by the subsystem or pathway that their identifiers have in BiGG, VMH, KEGG or MetaCyc, so a group may be only a fragment of its pathway.

1. D-Fructose 6-phosphate:D-glyceraldehyde-3-phosphate glycolaldehyde, EC 2.2.1.1
   D-fructose-6-phosphate + Glyceraldehyde3-phosphate <-> D-Xylulose5-phosphate + D-Erythrose4-phosphate  (cytosol)

2. Sedoheptulose 1,7-bisphosphate D-glyceraldehyde-3-phosphate-lyase, EC 4.1.2.13
   Sedoheptulose 1,7-bisphosphate <-> Glycerone-phosphate + D-Erythrose4-phosphate  (cytosol)

3. ATP:sedoheptulose 7-phosphate, EC 2.7.1.14
   ATP + Volemulose -> ADP + Sedoheptulose7-phosphate  (cytosol)

Subsystem: Carbon fixation in photosynthetic organisms